Nitrogen metabolism in Streptococcus sp. FDAARGOS_520
Subsystem of 2420308.3 (emmamglass/PATHGENN), a genome-scale metabolic model of Streptococcus sp. FDAARGOS_520. It holds 3 reactions and 9 genes.
The model file names no subsystems; reactions are grouped by the subsystem or pathway that their identifiers have in BiGG, VMH, KEGG or MetaCyc, so a group may be only a fragment of its pathway.
The model names genes by KEGG entries, such as sag:SAG1042. These are probably homologs, not this organism's own genes.

reaction | equation | compartment | EC | gene rule | PMID
rxn01016_c: ATP:carbamate phosphotransferase | Carbamate + ATP <=> ADP + Carbamoylphosphate | cytosol | 2.7.2.2 | sag:SAG1042 or sag:SAG1362 or sag:SAG1043 or sag:SAG1363 or sag:SAG2125 or haxi:HAALTHF_04080n or sag:SAG2167 | -
rxn14250_c: ethylnitronate:oxygen 2-oxidoreductase (nitrite-forming) | Ethylnitronate + O2 + H+ + FMNH2 <=> H2O + FMN + Acetaldehyde + Nitrite | cytosol | 1.13.12.16 | abut:Ami103574_14870 | -
rxn14028_c: ammonium-hydroxide:NADP+ oxidoreductase | Nitrite + 3 NADH + 4 H+ => NH4OH + H2O + 3 NAD | cytosol | 1.7.1.4 | hpk:Hprae_0884 | -

Genes: sag:SAG1042, sag:SAG1362, sag:SAG1043, sag:SAG1363, sag:SAG2125, haxi:HAALTHF_04080n, sag:SAG2167, hpk:Hprae_0884, abut:Ami103574_14870